Cardiolipin Biosynthesis CL(i-12:0/i-24:0/a-13:0/i-19:0) (SMP0054647, PW055555)

Organism: Homo sapiens
Category: Disease

Description:
Cardiolipin (CL) is an important component of the inner mitochondrial membrane where it constitutes about 20% of the total lipid composition. It is essential for the optimal function of numerous enzymes that are involved in mitochondrial energy metabolism. (Wikipedia) Cardiolipin biosynthesis occurs mainly in the mitochondria, but there also exists an alternative synthesis route for CDP-diacylglycerol that takes place in the endoplasmic reticulum. This second route may supplement this pathway. All membrane-localized enzymes are coloured dark green in the image. First, dihydroxyacetone phosphate (or glycerone phosphate) from glycolysis is used by the cytosolic enzyme glycerol-3-phosphate dehydrogenase [NAD(+)] to synthesize sn-glycerol 3-phosphate. Second, the mitochondrial outer membrane enzyme glycerol-3-phosphate acyltransferase esterifies an acyl-group to the sn-1 position of sn-glycerol 3-phosphate to form 1-acyl-sn-glycerol 3-phosphate (lysophosphatidic acid or LPA). Third, the enzyme 1-acyl-sn-glycerol-3-phosphate acyltransferase converts LPA into phosphatidic acid (PA or 1,2-diacyl-sn-glycerol 3-phosphate) by esterifying an acyl-group to the sn-2 position of the glycerol backbone. PA is then transferred to the inner mitochondrial membrane to continue cardiolipin synthesis. Fourth, magnesium-dependent phosphatidate cytidylyltransferase catalyzes the conversion of PA into CDP-diacylglycerol. Fifth, CDP-diacylglycerol--glycerol-3-phosphate 3-phosphatidyltransferase synthesizes phosphatidylglycerophosphate (PGP). Sixth, phosphatidylglycerophosphatase and protein-tyrosine phosphatase dephosphorylates PGP to form phosphatidylglycerol (PG). Last, cardiolipin synthase catalyzes the synthesis of cardiolipin by transferring a phosphatidyl group from a second CDP-diacylglycerol to PG. It requires a divalent metal cation cofactor. Newly synthesized cardiolipins undergo remodeling, a process carried out by the enzyme tafazzin. A mutated tafazzin gene disrupts this post-synthetic remodeling and causes Barth syndrome (BTHS), an X-linked human disease (PMID: 16973164). BTHS patients seem to lack acyl specificity and consequently, many potential cardiolipin species can exist (PMID: 16226238).

Steps:
1. NADH + Dihydroxyacetone phosphate + Hydrogen Ion => NAD + Glycerol 3-phosphate; catalysed by Glycerol-3-phosphate dehydrogenase [NAD(+)], cytoplasmic (GPD1)
2. Isododecanoyl-CoA + Glycerol 3-phosphate => Coenzyme A + LPA(i-12:0/0:0); catalysed by Glycerol-3-phosphate acyltransferase 1, mitochondrial (GPAM)
3. LPA(i-12:0/0:0) + Isotetracosanoyl-CoA => Coenzyme A + PA(i-12:0/i-24:0); catalysed by 1-acyl-sn-glycerol-3-phosphate acyltransferase epsilon (AGPAT5)
4. PA(i-12:0/i-24:0) + Cytidine triphosphate => CDP-DG(i-12:0/i-24:0) + Pyrophosphate; catalysed by Phosphatidate cytidylyltransferase 2 (CDS2); EC 2.7.7.41
5. CDP-DG(i-12:0/i-24:0) + Glycerol 3-phosphate => Cytidine monophosphate + PGP(i-12:0/i-24:0); catalysed by CDP-diacylglycerol--glycerol-3-phosphate 3-phosphatidyltransferase, mitochondrial (PGS1); EC 2.7.8.5
6. Water + PGP(i-12:0/i-24:0) => PG(i-12:0/i-24:0) + Phosphate; catalysed by Phosphatidylglycerophosphatase and protein-tyrosine phosphatase 1 (PTPMT1)
7. PG(i-12:0/i-24:0) + CDP-DG(a-13:0/i-19:0) => Cytidine monophosphate + CL(i-12:0/i-24:0/a-13:0/i-19:0); catalysed by Cardiolipin synthase (CRLS1)

Linked pathways:
Glycolysis via Dihydroxyacetone phosphate

Proteins:
Phosphatidate cytidylyltransferase 2 (CDS2, O95674); Cardiolipin synthase (CRLS1, Q9UJA2); CDP-diacylglycerol--glycerol-3-phosphate 3-phosphatidyltransferase, mitochondrial (PGS1, Q32NB8); Glycerol-3-phosphate acyltransferase 1, mitochondrial (GPAM, Q9HCL2); Glycerol-3-phosphate dehydrogenase [NAD(+)], cytoplasmic (GPD1, P21695); Phosphatidylglycerophosphatase and protein-tyrosine phosphatase 1 (PTPMT1, Q8WUK0); 1-acyl-sn-glycerol-3-phosphate acyltransferase epsilon (AGPAT5, Q9NUQ2)

Metabolites:
CDP-DG(a-13:0/i-19:0); CDP-DG(i-12:0/i-24:0); CL(i-12:0/i-24:0/a-13:0/i-19:0); Coenzyme A; Cytidine monophosphate; Cytidine triphosphate; Dihydroxyacetone phosphate; Glycerol 3-phosphate; Hydrogen Ion; Isododecanoyl-CoA; Isotetracosanoyl-CoA; LPA(i-12:0/0:0); NAD; NADH; PA(i-12:0/i-24:0); PG(i-12:0/i-24:0); PGP(i-12:0/i-24:0); Phosphate; Pyrophosphate; Water

References:
PMID 16678169, PMID 21173190, PMID 22409430, PMID 18238778, PMID 16460752, PMID 24549054, PMID 7772607, PMID 14702039, PMID 17974005